One subsystem of Path2Models BMID000000140998, a genome-scale metabolic model of Borrelia turicatae (strain 91E135): 4 reactions and 5 genes.
The model assigns no subsystems; reactions are grouped by the KEGG pathway of their KEGG reaction, so a group may be only a fragment of its pathway. Arrows are two-way because the pipeline did not curate directions.

reaction | equation | compartment | EC | gene rule | PMID
6-phospho-D-gluconate:NADP+ 2-oxidoreductase (decarboxylating) | CO(2) + D-ribulose 5-phosphate(2-) + NADPH <=> 6-phosphonatooxy-D-gluconate + NADP(+) | intracellular | 1.1.1.-, 1.1.1.44 | BT0561 or MetaCyc_GJ88_559_MONOMER | -
D-glucose-6-phosphate:NADP+ 1-oxidoreductase | H(+) + 6-O-phosphono-D-glucono-1,5-lactone + NADPH <=> NADP(+) + beta-D-glucose 6-phosphate(2-) | intracellular | 1.1.1.49 | BT0636 or MetaCyc_GJ88_637_MONOMER | -
L-cysteinylglycine dipeptidase | H2O + L-cysteinylglycine <=> glycine + L-cysteine zwitterion | intracellular | 3.4.11.1, 3.4.11.2, 3.4.11.23, 3.4.13.-, 3.4.13.18, 3.4.13.3 | BT0608 | -
R04951 | H2O + R-S-Cysteinylglycine <=> S-alkyl-L-cysteine + glycine | intracellular | 3.4.11.1, 3.4.11.2, 3.4.11.23, 3.4.13.- | BT0608 | -

Subsystem: Glutathione metabolism